One subsystem of AGORA2 Escherichia coli KTE220, a genome-scale metabolic model of Escherichia coli KTE220, version 2.01: 23 reactions and 42 genes.

1. aspartate kinase, irreversible
   L-aspartate + ATP => 4-Phospho-L-aspartate + ADP  (cytosol)
   Genes: 1181766.3.4067.peg or 1181766.3.4159.peg or 1181766.3.4619.peg

2. aspartate-semialdehyde dehydrogenase, EC 1.2.1.11
   L-Aspartate 4-semialdehyde + NADP+ + phosphate <=> 4-Phospho-L-aspartate + H+ + NADPH  (cytosol)
   Genes: 1181766.3.2299_2.peg or 1181766.3.3507_2.peg
   MetaNetX MNXR832

3. Choline sulfate sulfohydrolase, EC 3.1.6.6
   Choline sulfate + H2O => Choline + H+ + sulfate  (cytosol)
   Genes: A17E_RS05460
   MetaNetX MNXR1156

4. choline dehydrogenase, EC 1.1.1.-, 1.1.1.1
   Choline + NAD+ => betaine aldehyde + H+ + NADH  (cytosol)
   Genes: A17E_RS22925 or (WP_000737369.1 or A17E_RS04425 or WP_000234746.1 or A17E_RS22860 or A17E_RS18130 or A17E_RS02315 or A17E_RS06015 or A17E_RS17235 or A17E_RS21445)
   Rhea 33054; KEGG R08557; MetaNetX MNXR96697

5. betaine-aldehyde dehydrogenase, EC 1.2.1.8
   betaine aldehyde + H2O + NAD+ => glycine betaine + 2 H+ + NADH  (cytosol)
   Genes: A17E_RS22920
   Rhea 15308; KEGG R02565; MetaNetX MNXR96237

6. betaine-aldehyde dehydrogenase, EC 1.2.1.8
   betaine aldehyde + H2O + NADP+ => glycine betaine + 2 H+ + NADPH  (cytosol)
   Genes: A17E_RS22920
   Rhea 30070; KEGG R02566; MetaNetX MNXR96238

7. homoserine dehydrogenase (NADH), EC 1.1.1.3
   L-homoserine + NAD+ <=> L-Aspartate 4-semialdehyde + H+ + NADH  (cytosol)
   Genes: 1181766.3.4067_1.peg or 1181766.3.4619_1.peg
   MetaNetX MNXR3044

8. homoserine dehydrogenase (NADPH), EC 1.1.1.3
   L-homoserine + NADP+ <=> L-Aspartate 4-semialdehyde + H+ + NADPH  (cytosol)
   Genes: 1181766.3.4067.peg or 1181766.3.4619.peg
   MetaNetX MNXR3045

9. homoserine kinase, EC 2.7.1.39
   ATP + L-homoserine => ADP + H+ + O-phosphonato-L-homoserine(2-)  (cytosol)
   Genes: 1181766.3.4620_6.peg
   Rhea 13988; KEGG R01771; MetaNetX MNXR100737

10. Threonine Synthase, EC 4.2.3.1
   H2O + O-phosphonato-L-homoserine(2-) => phosphate + L-threonine  (cytosol)
   Genes: 1181766.3.4621.peg
   KEGG R01466; MetaNetX MNXR104846

11. Threonine aldolase
   L-threonine => Acetaldehyde + Glycine  (cytosol)
   Genes: 1181766.3.578.peg

12. glycine-cleavage complex, EC 1.4.4.2
   Glycine + H+ + Lipoylprotein => S-Aminomethyldihydrolipoylprotein + CO2  (cytosol)
   Genes: A17E_RS09995
   MetaNetX MNXR55549

13. glycine cleavage complex, EC 2.1.2.10
   S-Aminomethyldihydrolipoylprotein + 5,6,7,8-Tetrahydrofolate => Dihydrolipolprotein + 5,10-Methylenetetrahydrofolate + Ammonium  (cytosol)
   Genes: (A17E_RS09985 and A17E_RS09990) or (WP_001028626.1 or A17E_RS11825)
   MetaNetX MNXR82977

14. glycine-cleavage complex, EC 1.8.1.4
   Dihydrolipolprotein + NAD+ => H+ + Lipoylprotein + NADH  (cytosol)
   Genes: A17E_RS00920 or (A17E_RS09990 and A17E_RS09995) or (unknown gene and A17E_RS09990 and unknown gene)
   MetaNetX MNXR2572

15. Glycine Hydroxymethyltransferase, Reversible, EC 2.1.2.1
   L-serine + 5,6,7,8-Tetrahydrofolate <=> Glycine + H2O + 5,10-Methylenetetrahydrofolate  (cytosol)
   Genes: 1181766.3.2500.peg
   Rhea 15484; KEGG R00945; MetaNetX MNXR100142

16. glycine C-acetyltransferase, EC 2.3.1.29
   Acetyl-CoA + Glycine <=> L-2-amino-3-oxobutanoic acid + CoA  (cytosol)
   Genes: 1181766.3.3036_5.peg or 1181766.3.3711_4.peg
   MetaNetX MNXR69171

17. L-threonine dehydrogenase, EC 1.1.1.103
   NAD+ + L-threonine => L-2-amino-3-oxobutanoic acid + H+ + NADH  (cytosol)
   Genes: 1181766.3.3710.peg
   MetaNetX MNXR69968

18. L-Threonine Deaminase, EC 4.3.1.19
   L-threonine => 2-Oxobutanoate + Ammonium  (cytosol)
   Genes: 1181766.3.3190_2.peg or 1181766.3.3881_3.peg
   KEGG R00996; MetaNetX MNXR104714

19. O-carbamoyl-L-serine ammonia-lyase (decarboxylating; pyruvate-forming)
   H2O + H+ + O-Carbamoyl-L-serine <=> CO2 + 2 Ammonium + Pyruvate  (cytosol)
   Genes: WP_000626404.1

20. 3-Phospho-D-glycerateNAD+ 2-oxidoreductase, EC 1.1.1.95
   3-Phospho-D-glycerate + NAD+ <=> 3-phosphonatooxypyruvate(3-) + H+ + NADH  (cytosol)
   Genes: 1181766.3.2756.peg or 1181766.3.834.peg
   MetaNetX MNXR4184

21. Phosphoserine Transaminase, EC 2.6.1.52
   3-phosphonatooxypyruvate(3-) + L-glutamate => 2-Oxoglutarate + O-Phospho-L-serine  (cytosol)
   Genes: 1181766.3.615_2.peg
   Rhea 14332; KEGG R04173; MetaNetX MNXR103225

22. Phosphoserine Phosphatase (L-Serine), EC 3.1.3.3
   H2O + O-Phospho-L-serine => phosphate + L-serine  (cytosol)
   Genes: 1181766.3.2510_6.peg or 1181766.3.4603_4.peg
   Rhea 21211; KEGG R00582; MetaNetX MNXR103260

23. d_Serine deaminase, EC 4.3.1.18
   D-serine => Ammonium + Pyruvate  (cytosol)
   Genes: A17E_RS12395 or WP_000426391.1
   MetaNetX MNXR84189

Subsystem: Glycine, serine, alanine, and threonine metabolism